Fatty acid degradation in Saccharophagus degradans (strain 2-40 / ATCC 43961 / DSM 17024)
Subsystem of Path2Models BMID000000141831, a genome-scale metabolic model of Saccharophagus degradans (strain 2-40 / ATCC 43961 / DSM 17024). It holds 34 reactions and 11 genes.
The model assigns no subsystems; reactions are grouped by the KEGG pathway of their KEGG reaction, so a group may be only a fragment of its pathway. Arrows are two-way because the pipeline did not curate directions.

reaction | equation | compartment | EC | gene rule | PMID
MNXR1863_i: (S)-3-Hydroxybutanoyl-CoA hydro-lyase | H2O + crotonoyl-CoA(4-) <=> (S)-3-hydroxybutanoyl-CoA(4-) | intracellular | 4.2.1.-, 4.2.1.116, 4.2.1.17, 4.2.1.55 | fadB [Sde_1605] | -
MNXR2899_i: (S)-3-Hydroxybutanoyl-CoA:NAD+ oxidoreductase | H(+) + NADH(2-) + acetoacetyl-CoA(4-) <=> (S)-3-hydroxybutanoyl-CoA(4-) + NAD(+) | intracellular | 1.1.1.157, 1.1.1.211, 1.1.1.35 | fadB [Sde_1605] | -
MNXR6494_i: (S)-3-Hydroxybutanoyl-CoA 3-epimerase | (R)-3-hydroxybutanoyl-CoA(4-) <=> (S)-3-hydroxybutanoyl-CoA(4-) | intracellular | 5.1.2.3 | fadB [Sde_1605] | -
MNXR2901_i: (S)-hydroxyhexanoyl-CoA:NAD+ oxidoreductase | H(+) + NADH(2-) + 3-oxohexanoyl-CoA <=> (S)-3-hydroxyhexanoyl-CoA + NAD(+) | intracellular | 1.1.1.211, 1.1.1.35 | fadB [Sde_1605] | -
MNXR1866_i: (S)-Hydroxyhexanoyl-CoA hydro-lyase | H2O + trans-hex-2-enoyl-CoA <=> (S)-3-hydroxyhexanoyl-CoA | intracellular | 4.2.1.-, 4.2.1.17, 4.2.1.74 | fadB [Sde_1605] | -
MNXR2902_i: (S)-hydroxyoctanoyl-CoA:NAD+ oxidoreductase | H(+) + NADH(2-) + 3-oxooctanoyl-CoA <=> (S)-3-hydroxyoctanoyl-CoA + NAD(+) | intracellular | 1.1.1.211, 1.1.1.35 | fadB [Sde_1605] | -
MNXR1867_i: (S)-Hydroxyoctanoyl-CoA hydro-lyase | H2O + trans-oct-2-enoyl-CoA <=> (S)-3-hydroxyoctanoyl-CoA | intracellular | 4.2.1.17, 4.2.1.74 | fadB [Sde_1605] | -
MNXR2903_i: (S)-hydroxydecanoyl-CoA:NAD+ oxidoreductase | H(+) + NADH(2-) + 3-oxodecanoyl-CoA <=> (S)-3-hydroxydecanoyl-CoA + NAD(+) | intracellular | 1.1.1.211, 1.1.1.35 | fadB [Sde_1605] | -
MNXR1868_i: (S)-Hydroxydecanoyl-CoA hydro-lyase | H2O + trans-dec-2-enoyl-CoA <=> (S)-3-hydroxydecanoyl-CoA | intracellular | 4.2.1.17, 4.2.1.74 | fadB [Sde_1605] or MetaCyc_GI2M_2416_MONOMER | -
MNXR2904_i: (S)-3-hydroxydodecanoyl-CoA:NAD+ oxidoreductase | H(+) + NADH(2-) + 3-oxolauroyl-CoA <=> (S)-3-hydroxylauroyl-CoA + NAD(+) | intracellular | 1.1.1.211, 1.1.1.35 | fadB [Sde_1605] | -
MNXR1869_i: (S)-3-Hydroxydodecanoyl-CoA hydro-lyase | H2O + trans-dodec-2-enoyl-CoA(4-) <=> (S)-3-hydroxylauroyl-CoA | intracellular | 4.2.1.17, 4.2.1.74 | fadB [Sde_1605] | -
MNXR5765_i: primary_alcohol:NAD+ oxidoreductase | H(+) + NADH(2-) + aldehyde <=> NAD(+) + a primary alcohol | intracellular | 1.1.1.1, 1.1.1.71 | SDE_RS00270 [Sde_0052] or MetaCyc_GI2M_4006_MONOMER | -
MNXR2905_i: (S)-3-Hydroxytetradecanoyl-CoA:NAD+ oxidoreductase | H(+) + NADH(2-) + 3-oxotetradecanoyl-CoA <=> (S)-3-hydroxytetradecanoyl-CoA + NAD(+) | intracellular | 1.1.1.211, 1.1.1.35 | fadB [Sde_1605] | -
MNXR1870_i: (S)-3-Hydroxytetradecanoyl-CoA hydro-lyase | H2O + trans-tetradec-2-enoyl-CoA <=> (S)-3-hydroxytetradecanoyl-CoA | intracellular | 4.2.1.17, 4.2.1.74 | fadB [Sde_1605] | -
MNXR2906_i: (S)-3-Hydroxyhexadecanoyl-CoA:NAD+ oxidoreductase | H(+) + NADH(2-) + 3-oxopalmitoyl-CoA(4-) <=> NAD(+) + (S)-3-hydroxypalmitoyl-CoA | intracellular | 1.1.1.211, 1.1.1.35 | fadB [Sde_1605] | -
MNXR1871_i: (S)-3-Hydroxyhexadecanoyl-CoA hydro-lyase | H2O + (E)-hexadec-2-enoyl-CoA <=> (S)-3-hydroxypalmitoyl-CoA | intracellular | 4.2.1.17, 4.2.1.74 | fadB [Sde_1605] | -
MNXR5569_i: Aldehyde:NAD+ oxidoreductase | H2O + aldehyde + NAD(+) <=> 2 H(+) + NADH(2-) + fatty acid anion | intracellular | 1.2.1.3, 1.2.1.5 | MetaCyc_GI2M_2024_MONOMER | -
MNXR54960_i: Butanoyl-CoA:oxygen 2-oxidoreductase | H(+) + crotonoyl-CoA(4-) + FADH2 <=> H(+) + butanoyl-CoA + FAD | intracellular | 1.3.3.6, 1.3.8.1, 1.3.8.7, 1.3.99.-, 1.3.99.2, 1.3.99.3 | SDE_RS00855 [Sde_0166] | -
MNXR343_i: butanoyl-CoA:acetyl-CoA C-butanoyltransferase | CoA + 3-oxohexanoyl-CoA <=> acetyl-CoA(4-) + butanoyl-CoA | intracellular | 2.3.1.155, 2.3.1.16, 2.3.1.9 | SDE_RS16495 [Sde_3149] or fadA [Sde_1606] | -
MNXR344_i: Hexanoyl-CoA:acetyl-CoA C-acyltransferase | CoA + 3-oxooctanoyl-CoA <=> acetyl-CoA(4-) + hexanoyl-CoA | intracellular | 2.3.1.155, 2.3.1.16, 2.3.1.9 | fadA [Sde_1606] | -
MNXR345_i: Octanoyl-CoA:acetyl-CoA C-acyltransferase | CoA + 3-oxodecanoyl-CoA <=> acetyl-CoA(4-) + octanoyl-CoA(4-) | intracellular | 2.3.1.155, 2.3.1.16, 2.3.1.9 | fadA [Sde_1606] | -
MNXR346_i: Decanoyl-CoA:acetyl-CoA C-acyltransferase | CoA + 3-oxolauroyl-CoA <=> acetyl-CoA(4-) + decanoyl-CoA | intracellular | 2.3.1.155, 2.3.1.16, 2.3.1.9 | fadA [Sde_1606] | -
MNXR347_i: Lauroyl-CoA:acetyl-CoA C-acyltransferase | CoA + 3-oxotetradecanoyl-CoA <=> acetyl-CoA(4-) + lauroyl-CoA(4-) | intracellular | 2.3.1.155, 2.3.1.16, 2.3.1.9 | fadA [Sde_1606] | -
MNXR348_i: myristoyl-CoA:acetylCoA C-myristoyltransferase | CoA + 3-oxopalmitoyl-CoA(4-) <=> acetyl-CoA(4-) + myristoyl-CoA(4-) | intracellular | 2.3.1.155, 2.3.1.16, 2.3.1.9 | fadA [Sde_1606] | -
MNXR341_i: Acetyl-CoA:acetyl-CoA C-acetyltransferase | CoA + acetoacetyl-CoA(4-) <=> 2 acetyl-CoA(4-) | intracellular | 2.3.1.16, 2.3.1.9 | SDE_RS16495 [Sde_3149] | -
MNXR54965_i: Tetradecanoyl-CoA:(acceptor) 2,3-oxidoreductase | H(+) + myristoyl-CoA(4-) + FAD <=> H(+) + FADH2 + trans-tetradec-2-enoyl-CoA | intracellular | 1.3.3.6, 1.3.8.7, 1.3.8.8, 1.3.8.9, 1.3.99.-, 1.3.99.13, 1.3.99.3 | SDE_RS00855 [Sde_0166] | -
MNXR54964_i: Lauroyl-CoA:(acceptor) 2,3-oxidoreductase | H(+) + lauroyl-CoA(4-) + FAD <=> H(+) + FADH2 + trans-dodec-2-enoyl-CoA(4-) | intracellular | 1.3.3.6, 1.3.8.7, 1.3.8.8, 1.3.99.-, 1.3.99.13, 1.3.99.3 | SDE_RS00855 [Sde_0166] | -
MNXR54963_i: Decanoyl-CoA:(acceptor) 2,3-oxidoreductase | H(+) + FADH2 + trans-dec-2-enoyl-CoA <=> H(+) + decanoyl-CoA + FAD | intracellular | 1.3.3.6, 1.3.8.7, 1.3.8.8, 1.3.99.-, 1.3.99.13, 1.3.99.3 | SDE_RS00855 [Sde_0166] | -
MNXR54962_i: Octanoyl-CoA:oxygen 2-oxidoreductase | H(+) + octanoyl-CoA(4-) + FAD <=> H(+) + FADH2 + trans-oct-2-enoyl-CoA | intracellular | 1.3.3.6, 1.3.8.7, 1.3.8.8, 1.3.99.-, 1.3.99.13, 1.3.99.3 | SDE_RS00855 [Sde_0166] | -
MNXR54961_i: Hexanoyl-CoA:(acceptor) 2,3-oxidoreductase | H(+) + FADH2 + trans-hex-2-enoyl-CoA <=> H(+) + hexanoyl-CoA + FAD | intracellular | 1.3.3.6, 1.3.8.1, 1.3.8.7, 1.3.8.8, 1.3.99.-, 1.3.99.13, 1.3.99.2, 1.3.99.3 | SDE_RS00855 [Sde_0166] | -
MNXR59248_i: Long-chain-fatty-acid:[acyl-carrier-protein] ligase (AMP-forming) | ATP + oleate + holo-[acyl-carrier protein] <=> diphosphate(3-) + AMP + acyl-[acyl-carrier protein] | intracellular | 6.2.1.20 | SDE_RS18465 [Sde_3531] | -
MNXR2003_i: Palmitate:CoA ligase (AMP-forming) | diphosphate(3-) + AMP + palmitoyl-CoA <=> palmitate + CoA + ATP | intracellular | 6.2.1.12, 6.2.1.3 | SDE_RS09910 [Sde_1886] or MetaCyc_GI2M_2491_MONOMER | -
MNXR41664_i: cis,cis-3,6-Dodecadienoyl-CoA delta3-cis-delta2-trans-isomerase | trans,cis-Lauro-2,6-dienoyl-CoA <=> cis,cis-3,6-Dodecadienoyl-CoA | intracellular | 5.3.3.8 | fadB [Sde_1605] | -
MNXR54966_i: Palmitoyl-CoA:oxygen 2-oxidoreductase | H(+) + palmitoyl-CoA + FAD <=> H(+) + FADH2 + (E)-hexadec-2-enoyl-CoA | intracellular | 1.3.3.6, 1.3.8.7, 1.3.8.8, 1.3.8.9, 1.3.99.-, 1.3.99.13, 1.3.99.3 | SDE_RS00855 [Sde_0166] | -